A KEGG organism pathway
Organism: Candidatus Pelagibacter ubique (Prokaryotes > Bacteria > Alphaproteobacteria > Pelagibacter)
Genes are placed on KEGG's reference pathway by orthology. The organism may not use every step.
Only part of this genome's gene assignments is listed here.

[Reaction sequence 1]
1) D-Fructose 6-phosphate => D-Glucosamine 6-phosphate. L-Glutamine + D-Fructose 6-phosphate <=> L-Glutamate + D-Glucosamine 6-phosphate (R00768, EC 2.6.1.16). Catalysed by glutamine---fructose-6-phosphate transaminase (isomerizing): glmS (SAR11_1151).
2) D-Glucosamine 6-phosphate => alpha-D-Glucosamine 1-phosphate. alpha-D-Glucosamine 1-phosphate <=> D-Glucosamine 6-phosphate (R02060, EC 5.4.2.10). Catalysed by phosphoglucosamine mutase: mrsA (SAR11_0603).
3) alpha-D-Glucosamine 1-phosphate => N-Acetyl-alpha-D-glucosamine 1-phosphate. Acetyl-CoA + alpha-D-Glucosamine 1-phosphate <=> CoA + N-Acetyl-alpha-D-glucosamine 1-phosphate (R05332, EC 2.3.1.157). Catalysed by bifunctional UDP-N-acetylglucosamine pyrophosphorylase / glucosamine-1-phosphate N-acetyltransferase: glmU (SAR11_1152).
4) N-Acetyl-alpha-D-glucosamine 1-phosphate => UDP-N-acetyl-alpha-D-glucosamine. UTP + N-Acetyl-alpha-D-glucosamine 1-phosphate <=> Diphosphate + UDP-N-acetyl-alpha-D-glucosamine (R00416, EC 2.7.7.23). Catalysed by bifunctional UDP-N-acetylglucosamine pyrophosphorylase / glucosamine-1-phosphate N-acetyltransferase: glmU.
5) UDP-N-acetyl-alpha-D-glucosamine => UDP-N-acetyl-3-(1-carboxyvinyl)-D-glucosamine. Phosphoenolpyruvate + UDP-N-acetyl-alpha-D-glucosamine <=> UDP-N-acetyl-3-(1-carboxyvinyl)-D-glucosamine + Orthophosphate (R00660, EC 2.5.1.7). Catalysed by UDP-N-acetylglucosamine 1-carboxyvinyltransferase: murA (SAR11_0473).
6) UDP-N-acetyl-3-(1-carboxyvinyl)-D-glucosamine => UDP-N-acetylmuramate. UDP-N-acetylmuramate + NAD+ <=> UDP-N-acetyl-3-(1-carboxyvinyl)-D-glucosamine + NADH + H+ (R03191, EC 1.3.1.98). Catalysed by UDP-N-acetylmuramate dehydrogenase: murB (SAR11_0022). Alternatively: UDP-N-acetylmuramate + NADP+ <=> UDP-N-acetyl-3-(1-carboxyvinyl)-D-glucosamine + NADPH + H+ (R03192, EC 1.3.1.98). Catalysed by UDP-N-acetylmuramate dehydrogenase: murB.

[Reaction sequence 2]
1) GDP-mannose => GDP-4-dehydro-6-deoxy-D-mannose. GDP-mannose <=> GDP-4-dehydro-6-deoxy-D-mannose + H2O (R00888, EC 4.2.1.47). Catalysed by GDPmannose 4,6-dehydratase: gmdA (SAR11_0176), gmd (SAR11_0570).
2) GDP-4-dehydro-6-deoxy-D-mannose => GDP-L-fucose. GDP-L-fucose + NADP+ <=> GDP-4-dehydro-6-deoxy-D-mannose + NADPH + H+ (R05692, EC 1.1.1.271). Catalysed by GDP-L-fucose synthase: wcaG (SAR11_0571).

[Reaction sequence 3 (genes listed for only part of it)]
1) D-Ribulose 5-phosphate => D-Arabinose 5-phosphate. D-Arabinose 5-phosphate <=> D-Ribulose 5-phosphate (R01530, EC 5.3.1.13). Catalysed by arabinose-5-phosphate isomerase: gutQ (SAR11_0497).
2) D-Arabinose 5-phosphate => 3-Deoxy-D-manno-octulosonate 8-phosphate. 3-Deoxy-D-manno-octulosonate 8-phosphate + Orthophosphate <=> Phosphoenolpyruvate + D-Arabinose 5-phosphate + H2O (R03254, EC 2.5.1.55). Catalysed by 2-dehydro-3-deoxyphosphooctonate aldolase (KDO 8-P synthase): kdsA (SAR11_0938).
3) 3-Deoxy-D-manno-octulosonate 8-phosphate => 3-Deoxy-D-manno-octulosonate. Reaction R03350.
4) 3-Deoxy-D-manno-octulosonate => CMP-3-deoxy-D-manno-octulosonate. CTP + 3-Deoxy-D-manno-octulosonate <=> Diphosphate + CMP-3-deoxy-D-manno-octulosonate (R03351, EC 2.7.7.38). Catalysed by 3-deoxy-manno-octulosonate cytidylyltransferase (CMP-KDO synthetase): kdsB (SAR11_0505).

[Reaction sequence 4 (genes listed for only part of it)]
1) D-Fructose 6-phosphate <=> D-Mannose 6-phosphate. Reaction R00772.
2) D-Mannose 6-phosphate <=> D-Mannose 1-phosphate (R01818, EC 5.4.2.8). Catalysed by phosphomannomutase / phosphoglucomutase: manB (SAR11_1160).
3) D-Mannose 1-phosphate => GDP-mannose. GTP + D-Mannose 1-phosphate <=> Diphosphate + GDP-mannose (R00885, EC 2.7.7.13). Catalysed by mannose-1-phosphate guanylyltransferase: manC (SAR11_0962).
4) GDP-mannose => GDP-4-dehydro-6-deoxy-D-mannose. Reaction R00888 (gmdA, gmd), as in step 1 of reaction sequence 2.
5) GDP-4-dehydro-6-deoxy-D-mannose => GDP-4-amino-4,6-dideoxy-alpha-D-mannose. Reaction R10460.

[Reaction sequence 5 (genes listed for only part of it)]
1) 1,6-Anhydro-N-acetyl-beta-muramate => N-Acetylmuramic acid 6-phosphate. ATP + 1,6-Anhydro-N-acetyl-beta-muramate + H2O <=> ADP + N-Acetylmuramic acid 6-phosphate (R12755, EC 2.7.1.170). Catalysed by anhydro-N-acetylmuramic acid kinase: SAR11_0736.
2) N-Acetylmuramic acid 6-phosphate => N-Acetylmuramate. Reaction R11785.
3) N-Acetylmuramate => N-Acetylmuramic acid alpha-1-phosphate. N-Acetylmuramate + ATP <=> N-Acetylmuramic acid alpha-1-phosphate + ADP (R11024, EC 2.7.1.221). Catalysed by N-acetylmuramate 1-kinase: SAR11_0195.
4) N-Acetylmuramic acid alpha-1-phosphate => UDP-N-acetylmuramate. N-Acetylmuramic acid alpha-1-phosphate + UTP <=> UDP-N-acetylmuramate + Diphosphate (R11025, EC 2.7.7.99). Catalysed by N-acetyl-alpha-D-muramate 1-phosphate uridylyltransferase: SAR11_0194.

[Reaction sequence 6 (genes listed for only part of it)]
1) alpha-D-Glucose => alpha-D-Glucose 6-phosphate. Reaction R01786 or R02189.
2) alpha-D-Glucose 6-phosphate => D-Glucose 1-phosphate. D-Glucose 1-phosphate <=> alpha-D-Glucose 6-phosphate (R00959, EC 5.4.2.2). Catalysed by phosphomannomutase / phosphoglucomutase: manB.
3) D-Glucose 1-phosphate => UDP-glucose. UTP + D-Glucose 1-phosphate <=> Diphosphate + UDP-glucose (R00289, EC 2.7.7.9). Catalysed by UTP--glucose-1-phosphate uridylyltransferase: galU (SAR11_1087).

[Reaction sequence 7 (genes listed for only part of it)]
1) Sedoheptulose 7-phosphate <=> D-glycero-alpha-D-manno-Heptose 7-phosphate (R09769, EC 5.3.1.28). Catalysed by D-sedoheptulose 7-phosphate isomerase: gmhA (SAR11_0545).
2) D-glycero-alpha-D-manno-Heptose 7-phosphate => D-glycero-alpha-D-manno-Heptose 1,7-bisphosphate. Reaction R09770.
3) D-glycero-alpha-D-manno-Heptose 1,7-bisphosphate => D-glycero-alpha-D-manno-Heptose 1-phosphate. D-glycero-alpha-D-manno-Heptose 1,7-bisphosphate + H2O <=> D-glycero-alpha-D-manno-Heptose 1-phosphate + Orthophosphate (R09771, EC 3.1.3.83). Catalysed by D-glycero-D-manno-heptose 1,7-bisphosphate phosphatase: gmhB (SAR11_0546).
4) D-glycero-alpha-D-manno-Heptose 1-phosphate => GDP-D-glycero-alpha-D-manno-heptose. Reaction R09772.

[Further reactions]
- Sedoheptulose 7-phosphate <=> D-glycero-beta-D-manno-Heptose 7-phosphate (R05645, EC 5.3.1.28). Catalysed by D-sedoheptulose 7-phosphate isomerase: gmhA.
- D-glycero-beta-D-manno-Heptose 1,7-bisphosphate => D-glycero-beta-D-manno-Heptose 1-phosphate. D-glycero-beta-D-manno-Heptose 1,7-bisphosphate + H2O <=> D-glycero-beta-D-manno-Heptose 1-phosphate + Orthophosphate (R05647, EC 3.1.3.82). Catalysed by D-glycero-D-manno-heptose 1,7-bisphosphate phosphatase: gmhB.
- dTDP-glucose => dTDP-4-oxo-6-deoxy-D-glucose. dTDP-glucose <=> dTDP-4-oxo-6-deoxy-D-glucose + H2O (R06513, EC 4.2.1.46). Catalysed by dTDP-glucose 4,6-dehydratase: rfbB (SAR11_0541).
- CDP-4-dehydro-6-deoxy-D-glucose => CDP-4-dehydro-3,6-dideoxy-D-glucose. CDP-4-dehydro-3,6-dideoxy-D-glucose + NAD+ + H2O <=> CDP-4-dehydro-6-deoxy-D-glucose + NADH + H+ (R03391, EC 1.17.1.1). Catalysed by CDP-4-dehydro-6-deoxyglucose reductase, E1: SAR11_1014.
- CDP-4-dehydro-6-deoxy-D-glucose => CDP-4-dehydro-3,6-dideoxy-D-glucose. CDP-4-dehydro-3,6-dideoxy-D-glucose + NADP+ + H2O <=> CDP-4-dehydro-6-deoxy-D-glucose + NADPH + H+ (R03392, EC 1.17.1.1). Catalysed by CDP-4-dehydro-6-deoxyglucose reductase, E1: SAR11_1014.
- dTDP-4-dehydro-beta-L-rhamnose => dTDP-L-rhamnose. dTDP-L-rhamnose + NADP+ <=> dTDP-4-dehydro-beta-L-rhamnose + NADPH + H+ (R02777, EC 1.1.1.133). Catalysed by dTDP-4-dehydrorhamnose reductase: SAR11_0526.
- UDP-glucose => UDP-glucuronate. UDP-glucose + H2O + 2 NAD+ <=> UDP-glucuronate + 2 NADH + 2 H+ (R00286, EC 1.1.1.22). Catalysed by UDPglucose 6-dehydrogenase: ugd (SAR11_1086).
- UDP-glucose <=> UDP-alpha-D-galactose (R00291, EC 5.1.3.2). Catalysed by UDP-glucose 4-epimerase: galE (SAR11_0569), rfaD (SAR11_0572).
- alpha-D-Glucose 6-phosphate <=> D-Fructose 6-phosphate (R13199, EC 5.3.1.9). Catalysed by glucose-6-phosphate isomerase: pgi (SAR11_0155).
- N-Acetyl-D-glucosamine => N-Acetyl-alpha-D-glucosamine 1-phosphate. N-Acetyl-D-glucosamine + ATP <=> N-Acetyl-alpha-D-glucosamine 1-phosphate + ADP (R08968, EC 2.7.1.162, 2.7.1.-). Catalysed by N-acetylmuramate 1-kinase: SAR11_0195.
- D-Fructose => D-Fructose 6-phosphate. ATP + D-Fructose <=> ADP + D-Fructose 6-phosphate (R00760, EC 2.7.1.4). Catalysed by fructokinase: yajF (SAR11_0768).

Name of this pathway: Biosynthesis of nucleotide sugars - Candidatus Pelagibacter ubique
KEGG pathway pub01250
Class: Pathway map

[Modules complete in this genome]
- UDP-GlcNAc biosynthesis, prokaryotes, Fru-6P => UDP-GlcNAc (M00909)
- UDP-MurNAc biosynthesis, Fru-6P => UDP-MurNAc (M00995)
- GDP-L-Fuc biosynthesis, GDP-Man => GDP-L-Fuc (M01016)
